Organism: Mus musculus
Category: Metabolic
Propagated by homology from PW027131

## Reactions
1. NADH + Dihydroxyacetone phosphate + Hydrogen Ion => NAD + Glycerol 3-phosphate; catalyst: Glycerol-3-phosphate dehydrogenase [NAD(+)], cytoplasmic (Gpd1)
2. Nonadecanoyl-CoA + Glycerol 3-phosphate => Coenzyme A + LPA(19:0/0:0); catalyst: Glycerol-3-phosphate acyltransferase 1, mitochondrial (Gpam)
3. Transport: LPA(19:0/0:0) [Mitochondrial Outer Membrane] => LPA(19:0/0:0) [Endoplasmic Reticulum Membrane]
4. Docosanoyl-CoA + LPA(19:0/0:0) => Coenzyme A + PA(19:0/22:0); catalyst: 1-acyl-sn-glycerol-3-phosphate acyltransferase beta (Agpat2)
5. PA(19:0/22:0) + Water => Phosphate + DG(19:0/22:0/0:0); catalyst: Phosphatidate phosphatase LPIN1 (Lpin1)
6. Octanoyl-CoA + DG(19:0/22:0/0:0) => Coenzyme A + TG(19:0/22:0/8:0); catalyst: Diacylglycerol O-acyltransferase 1 (Dgat1)

## Linked pathways
Glycolysis via Dihydroxyacetone phosphate

## Proteins
Diacylglycerol O-acyltransferase 1 (Dgat1, Q9Z2A7); Glycerol-3-phosphate acyltransferase 1, mitochondrial (Gpam, Q61586); Phosphatidate phosphatase LPIN1 (Lpin1, Q91ZP3); 1-acyl-sn-glycerol-3-phosphate acyltransferase beta (Agpat2, Q8K3K7); Glycerol-3-phosphate dehydrogenase [NAD(+)], cytoplasmic (Gpd1, P13707)

## Metabolites
Coenzyme A; DG(19:0/22:0/0:0); Dihydroxyacetone phosphate; Docosanoyl-CoA; Glycerol 3-phosphate; Hydrogen Ion; LPA(19:0/0:0); NAD; NADH; Nonadecanoyl-CoA; Octanoyl-CoA; PA(19:0/22:0); Phosphate; TG(19:0/22:0/8:0); Water

## Description
A triglyceride (TG, triacylglycerol, TAG, or triacylglyceride) is an ester derived from glycerol and three fatty acids. Triglycerides are the main constituents of body fat in humans and other animals, as well as vegetable fat. They are also present in the blood to enable the bidirectional transference of adipose fat and blood glucose from the liver, and are a major component of human skin oils (Wikipedia). De novo biosynthesis of triglycerides is also known as the phosphatidic acid pathway, and it is mainly associated with the liver and adipose tissue. All membrane-localized enzymes are coloured dark green in the image. First, dihydroxyacetone phosphate (or glycerone phosphate) from glycolysis is used by the cytosolic enzyme glycerol-3-phosphate dehydrogenase [NAD(+)] to synthesize sn-glycerol 3-phosphate. Second, the mitochondrial outer membrane enzyme glycerol-3-phosphate acyltransferase esterifies an acyl-group to the sn-1 position of sn-glycerol 3-phosphate to form 1-acyl-sn-glycerol 3-phosphate (lysophosphatidic acid or LPA). The next three steps are localized to the endoplasmic reticulum membrane. The enzyme 1-acyl-sn-glycerol-3-phosphate acyltransferase converts LPA into phosphatidic acid (1,2-diacyl-sn-glycerol 3-phosphate) by esterifying an acyl-group to the sn-2 position of the glycerol backbone. Next, magnesium-dependent phosphatidate phosphatase catalyzes the conversion of phosphatidic acid into diacylglycerol. Last, the enzyme diacylglycerol O-acyltransferase synthesizes triacylglycerol from diacylglycerol and a fatty acyl-CoA.

## References
PMID 8944226

Pathway: De Novo Triacylglycerol Biosynthesis TG(19:0/22:0/8:0) (SMP0101018, PW102058)